flavin biosynthesis III (fungi) in Limosilactobacillus fermentum IFO 3956
Subsystem of Generated by homology with MetaCyc database (JunGeng/Microbiota-D3), a genome-scale metabolic model of Limosilactobacillus fermentum IFO 3956. It holds 7 reactions and 7 genes.

1. GTP cyclohydrolase II (GTP-CYCLOHYDRO-II-RXN), EC 3.5.4.25
   GTP + 3 H2O → 2,5-diamino-6-(5-phospho-D-ribosylamino)pyrimidin-4(3H)-one + formate + diphosphate + 2 H+  (system)
   Genes: WP_012391128.1

2. 3,4-dihydroxy-2-butanone-4-phosphate synthase;3,4-dihydroxy-2-butanone 4-phosphate synthase;3,4 dihydroxy-2-butanone-4-phosphate synthase (DIOHBUTANONEPSYN-RXN), EC 4.1.99.12
   D-ribulose 5-phosphate → 1-deoxy-L-glycero-tetrulose 4-phosphate + formate + H+  (system)
   Genes: WP_004562986.1 or WP_012391128.1

3. 6,7-dimethyl-8-ribityllumazine synthase (LUMAZINESYN-RXN), EC 2.5.1.78
   5-amino-6-(D-ribitylamino)uracil + 1-deoxy-L-glycero-tetrulose 4-phosphate → 6,7-dimethyl-8-(1-D-ribityl)lumazine + H+ + phosphate + 2 H2O  (system)
   Genes: ribH [WP_003681855.1]

4. riboflavine synthetase;riboflavin synthase;riboflaving synthase (RIBOFLAVIN-SYN-RXN), EC 2.5.1.9
   2 6,7-dimethyl-8-(1-D-ribityl)lumazine + H+ → 5-amino-6-(D-ribitylamino)uracil + riboflavin  (system)
   Genes: WP_012391129.1

5. riboflavin kinase (RIBOFLAVINKIN-RXN), EC 2.7.1.26
   ATP + riboflavin → ADP + FMN + H+  (system)
   Genes: WP_003685190.1

6. FAD synthetase;FMN adenylyltransferase (FADSYN-RXN), EC 2.7.7.2
   ATP + FMN + H+ → FAD + diphosphate  (system)
   Genes: WP_003685190.1

7. 5-amino-6-(5-phospho-D-ribitylamino)uracil phosphatase (RIBOPHOSPHAT-RXN), EC 3.1.3.104
   5-amino-6-(5-phospho-D-ribitylamino)uracil + H2O → 5-amino-6-(D-ribitylamino)uracil + phosphate  (system)
   Genes: WP_004563172.1 or WP_012391758.1